Glucosinolate biosynthesis in an organism or community that the file does not name
Subsystem of model_Cparapsilosis_Clean (Jeong-Ih-Shin/polymicrobial-otitis-gem), a genome-scale metabolic model of an organism or community that the file does not name. It holds 4 reactions and 2 genes.

1. L-Isoleucine + 2-Oxoglutarate <=> (S)-3-Methyl-2-oxopentanoic acid + L-Glutamate (R02199__mito), EC 2.6.1.42
   C00407_L-Isoleucine + C00026_2-Oxoglutarate ⇌ C00671_(S)-3-Methyl-2-oxopentanoic acid + C00025_L-Glutamate  (mitochondria)
   Genes: CPAR2_503520 or CPAR2_211080

2. L-Valine + 2-Oxoglutarate <=> 3-Methyl-2-oxobutanoic acid + L-Glutamate (R01214__mito), EC 2.6.1.42
   C00026_2-Oxoglutarate + C00183_L-Valine ⇌ C00025_L-Glutamate + C00141_3-Methyl-2-oxobutanoic acid  (mitochondria)
   Genes: CPAR2_503520 or CPAR2_211080

3. L-Valine + 2-Oxoglutarate <=> 3-Methyl-2-oxobutanoic acid + L-Glutamate (R01214__cyto), EC 2.6.1.42, 2.6.1.6
   C00183_L-Valine + C00026_2-Oxoglutarate ⇌ C00141_3-Methyl-2-oxobutanoic acid + C00025_L-Glutamate  (cytoplasmic)
   Genes: CPAR2_211080 or CPAR2_503520

4. L-Leucine + 2-Oxoglutarate <=> 4-Methyl-2-oxopentanoate + L-Glutamate (R01090__cyto), EC 2.6.1.42, 2.6.1.67, 2.6.1.6
   C00123_L-Leucine + C00026_2-Oxoglutarate ⇌ C00233_4-Methyl-2-oxopentanoate + C00025_L-Glutamate  (cytoplasmic)
   Genes: CPAR2_211080 or CPAR2_503520